SRR9205841.asm1 (Gibbons-Lab/2021_microbiome_course_data): Membrane Lipid Metabolism
Organism: an organism or community that the file does not name
56 reactions and 47 genes.
The model file names no subsystems; reactions are grouped by the subsystem or pathway that their identifiers have in BiGG, VMH, KEGG or MetaCyc, so a group may be only a fragment of its pathway.

1. Acyl-CoA dehydrogenase (octadecanoyl-CoA) (ACOAD8f)
   Flavin adenine dinucleotide oxidized + Stearoyl-CoA (n-C18:0CoA) <=> Flavin adenine dinucleotide reduced + Trans-Octadec-2-enoyl-CoA  (cytosol)
   Genes: k141_498_24 or k141_532_24 or k141_84_14

2. 3-cis-2-trans-enoyl-CoA isomerase (CTECOAI8), EC 5.3.3.8
   Octadecenoyl-CoA (n-C18:1CoA) <=> Trans-Octadec-2-enoyl-CoA  (cytosol)
   Genes: k141_0_38 or k141_140_48 or k141_279_54 or k141_375_5 or k141_49_31 or k141_49_32 or k141_84_11

3. 3-hydroxyacyl-CoA dehydratase (3-hydroxyoctadecanoyl-CoA) (ECOAH8), EC 4.2.1.134, 4.2.1.17
   (S)-3-Hydroxyoctadecanoyl-CoA <=> H2O + Trans-Octadec-2-enoyl-CoA  (cytosol)
   Genes: k141_0_38 or k141_140_48 or k141_167_248 or k141_279_54 or k141_375_5 or k141_49_31 or k141_49_32 or k141_529_174 or k141_84_11

4. 3-cis-2-trans-enoyl-CoA isomerase (CTECOAI6), EC 5.3.3.8
   Tetradecenoyl-CoA (n-C14:1CoA) <=> Trans-Tetradec-2-enoyl-CoA  (cytosol)
   Genes: k141_0_38 or k141_140_48 or k141_279_54 or k141_375_5 or k141_49_31 or k141_49_32 or k141_84_11

5. Acyl-CoA dehydrogenase (tetradecanoyl-CoA) (ACOAD6f), EC 1.3.3.6, 1.3.8.7, 1.3.8.8, 1.3.8.9, 1.3.99.-, 1.3.99.3
   Flavin adenine dinucleotide oxidized + Tetradecanoyl-CoA (n-C14:0CoA) <=> Flavin adenine dinucleotide reduced + Trans-Tetradec-2-enoyl-CoA  (cytosol)
   Genes: k141_498_24 or k141_532_24 or k141_84_14

6. 3-hydroxyacyl-CoA dehydratase (3-hydroxytetradecanoyl-CoA) (ECOAH6), EC 4.2.1.17, 4.2.1.74
   (S)-3-Hydroxytetradecanoyl-CoA <=> H2O + Trans-Tetradec-2-enoyl-CoA  (cytosol)
   Genes: k141_0_38 or k141_140_48 or k141_167_248 or k141_279_54 or k141_279_56 or k141_375_5 or k141_49_31 or k141_49_32 or k141_529_174 or k141_84_11

7. 3-cis-2-trans-enoyl-CoA isomerase (CTECOAI7), EC 5.3.3.8
   Hexadecenoyl-CoA (n-C16:1CoA) <=> Trans-Hexadec-2-enoyl-CoA  (cytosol)
   Genes: k141_0_38 or k141_140_48 or k141_279_54 or k141_375_5 or k141_49_31 or k141_49_32 or k141_84_11

8. Acyl-CoA dehydrogenase (hexadecanoyl-CoA) (ACOAD7f), EC 1.3.3.6, 1.3.8.7, 1.3.8.8, 1.3.8.9, 1.3.99.-, 1.3.99.3
   Flavin adenine dinucleotide oxidized + Palmitoyl-CoA (n-C16:0CoA) <=> Flavin adenine dinucleotide reduced + Trans-Hexadec-2-enoyl-CoA  (cytosol)
   Genes: k141_498_24 or k141_532_24 or k141_84_14

9. 3-hydroxyacyl-CoA dehydratase (3-hydroxyhexadecanoyl-CoA) (ECOAH7), EC 4.2.1.17, 4.2.1.74
   (S)-3-Hydroxyhexadecanoyl-CoA <=> H2O + Trans-Hexadec-2-enoyl-CoA  (cytosol)
   Genes: k141_0_38 or k141_140_48 or k141_167_248 or k141_279_54 or k141_375_5 or k141_49_31 or k141_49_32 or k141_529_174 or k141_84_11

10. 3-ketoacyl-CoA thiolase (ACACT10)
   3-Oxododecanoyl-CoA + Coenzyme A => Acetyl-CoA + Decanoyl-CoA (n-C10:0CoA)  (cytosol)
   Genes: k141_140_47 or k141_167_249 or k141_375_6 or k141_529_175 or k141_91_159

11. Acetyl-CoA C-acetyltransferase (ACACT1r), EC 2.3.1.9
   2 Acetyl-CoA <=> Acetoacetyl-CoA + Coenzyme A  (cytosol)
   Genes: k141_202_45 or k141_279_58 or k141_35_1 or k141_375_6 or k141_378_2 or k141_486_190 or k141_49_35 or k141_529_175 or k141_91_159

12. 3-hydroxyacyl-CoA dehydrogenase (acetoacetyl-CoA) (HACD1), EC 1.1.1.35
   Acetoacetyl-CoA + H+ + Nicotinamide adenine dinucleotide - reduced <=> (S)-3-Hydroxybutanoyl-CoA + Nicotinamide adenine dinucleotide  (cytosol)
   Genes: k141_140_48 or k141_193_25 or k141_279_56 or k141_375_5 or k141_49_33 or k141_529_174

13. 3-hydroxyacyl-CoA dehydratase (3-hydroxybutanoyl-CoA) (ECOAH1), EC 4.2.1.150, 4.2.1.17, 4.2.1.55
   (S)-3-Hydroxybutanoyl-CoA <=> Crotonoyl-CoA + H2O  (cytosol)
   Genes: k141_0_38 or k141_140_48 or k141_167_248 or k141_279_54 or k141_375_5 or k141_49_31 or k141_49_32 or k141_529_174 or k141_84_11

14. Acyl-CoA dehydrogenase (butanoyl-CoA) (ACOAD1fr)
   Crotonoyl-CoA + Flavin adenine dinucleotide reduced => Butanoyl-CoA + Flavin adenine dinucleotide oxidized  (cytosol)
   Genes: k141_498_24 or k141_498_25 or k141_498_26 or k141_84_14

15. Acetyl-CoA C-acyltransferase (butanoyl-CoA) (r) (ACACT2r), EC 2.3.1.16, 2.3.1.9
   Acetyl-CoA + Butanoyl-CoA <=> 3-Oxohexanoyl-CoA + Coenzyme A  (cytosol)
   Genes: k141_375_6 or k141_378_2 or k141_486_190 or k141_529_175 or k141_91_159

16. 3-ketoacyl-CoA thiolase (ACACT11)
   3-Oxohexanoyl-CoA + Coenzyme A => Acetyl-CoA + Butanoyl-CoA  (cytosol)
   Genes: k141_140_47 or k141_167_249 or k141_375_6 or k141_529_175 or k141_91_159

17. Acetyl-CoA C-acyltransferase (hexanoyl-CoA) (r) (ACACT3r), EC 2.3.1.9
   Acetyl-CoA + Hexanoyl-CoA (n-C6:0CoA) <=> 3-Oxooctanoyl-CoA + Coenzyme A  (cytosol)
   Genes: k141_375_6 or k141_378_2 or k141_486_190 or k141_529_175 or k141_91_159

18. 3-ketoacyl-CoA thiolase (ACACT8)
   3-Oxooctanoyl-CoA + Coenzyme A => Acetyl-CoA + Hexanoyl-CoA (n-C6:0CoA)  (cytosol)
   Genes: k141_140_47 or k141_167_249 or k141_375_6 or k141_529_175 or k141_91_159

19. Acetyl-CoA C-acyltransferase (octanoyl-CoA) (r) (ACACT4r), EC 2.3.1.16, 2.3.1.9
   Acetyl-CoA + Octanoyl-CoA (n-C8:0CoA) <=> 3-Oxodecanoyl-CoA + Coenzyme A  (cytosol)
   Genes: k141_375_6 or k141_378_2 or k141_486_190 or k141_529_175 or k141_91_159

20. 3-ketoacyl-CoA thiolase (ACACT13)
   3-Oxodecanoyl-CoA + Coenzyme A => Acetyl-CoA + Octanoyl-CoA (n-C8:0CoA)  (cytosol)
   Genes: k141_140_47 or k141_167_249 or k141_375_6 or k141_529_175 or k141_91_159

21. Acetyl-CoA C-acyltransferase (decanoyl-CoA) (r) (ACACT5r), EC 2.3.1.9
   Acetyl-CoA + Decanoyl-CoA (n-C10:0CoA) <=> 3-Oxododecanoyl-CoA + Coenzyme A  (cytosol)
   Genes: k141_375_6 or k141_378_2 or k141_486_190 or k141_529_175 or k141_91_159

22. 3-hydroxyacyl-CoA dehydrogenase (3-oxododecanoyl-CoA) (HACD5), EC 1.1.1.211, 1.1.1.35
   3-Oxododecanoyl-CoA + H+ + Nicotinamide adenine dinucleotide - reduced <=> (S)-3-Hydroxydodecanoyl-CoA + Nicotinamide adenine dinucleotide  (cytosol)
   Genes: k141_140_48 or k141_279_56 or k141_375_5 or k141_49_33 or k141_529_174

23. 3-hydroxyacyl-CoA dehydratase (3-hydroxydodecanoyl-CoA) (ECOAH5), EC 4.2.1.17, 4.2.1.74
   (S)-3-Hydroxydodecanoyl-CoA <=> Trans-Dodec-2-enoyl-CoA + H2O  (cytosol)
   Genes: k141_0_38 or k141_140_48 or k141_167_248 or k141_279_54 or k141_279_56 or k141_375_5 or k141_49_31 or k141_49_32 or k141_529_174 or k141_84_11

24. Acyl-CoA dehydrogenase (dodecanoyl-CoA) (ACOAD5f), EC 1.3.3.6, 1.3.8.7, 1.3.8.8, 1.3.99.-, 1.3.99.3
   Dodecanoyl-CoA (n-C12:0CoA) + Flavin adenine dinucleotide oxidized <=> Trans-Dodec-2-enoyl-CoA + Flavin adenine dinucleotide reduced  (cytosol)
   Genes: k141_498_24 or k141_532_24 or k141_84_14

25. 3-hydroxyacyl-CoA dehydrogenase (3-oxododecanoyl-CoA) (HACD5i), EC 1.1.1.211, 1.1.1.35
   (S)-3-Hydroxydodecanoyl-CoA + Nicotinamide adenine dinucleotide => 3-Oxododecanoyl-CoA + H+ + Nicotinamide adenine dinucleotide - reduced  (cytosol)
   Genes: k141_140_48 or k141_167_248 or k141_375_5 or k141_529_174

26. Acetyl-CoA C-acyltransferase (dodecanoyl-CoA) (r) (ACACT6r), EC 2.3.1.16, 2.3.1.9
   Acetyl-CoA + Dodecanoyl-CoA (n-C12:0CoA) <=> 3-Oxotetradecanoyl-CoA + Coenzyme A  (cytosol)
   Genes: k141_375_6 or k141_378_2 or k141_486_190 or k141_529_175 or k141_91_159

27. 3-ketoacyl-CoA thiolase (ACACT9)
   3-Oxotetradecanoyl-CoA + Coenzyme A => Acetyl-CoA + Dodecanoyl-CoA (n-C12:0CoA)  (cytosol)
   Genes: k141_140_47 or k141_167_249 or k141_375_6 or k141_529_175 or k141_91_159

28. Acetyl-CoA C-acyltransferase (tetradecanoyl-CoA) (r) (ACACT7r), EC 2.3.1.155, 2.3.1.16, 2.3.1.9
   Acetyl-CoA + Tetradecanoyl-CoA (n-C14:0CoA) <=> 3-Oxohexadecanoyl-CoA + Coenzyme A  (cytosol)
   Genes: k141_375_6 or k141_378_2 or k141_486_190 or k141_529_175 or k141_91_159

29. 3-ketoacyl-CoA thiolase (ACACT12)
   3-Oxohexadecanoyl-CoA + Coenzyme A => Acetyl-CoA + Tetradecanoyl-CoA (n-C14:0CoA)  (cytosol)
   Genes: k141_140_47 or k141_167_249 or k141_375_6 or k141_529_175 or k141_91_159

30. Acetyl-CoA acyltransferase (hexadecanoyl-CoA), (r) (ACACT8r)
   3-Oxooctadecanoyl-CoA + Coenzyme A <=> Acetyl-CoA + Palmitoyl-CoA (n-C16:0CoA)  (cytosol)
   Genes: k141_140_47 or k141_167_249 or k141_375_6 or k141_378_2 or k141_486_190 or k141_529_175 or k141_91_159

31. Acetyl-CoA carboxylase (ACCOAC), EC 6.4.1.2
   Acetyl-CoA + ATP + Bicarbonate => ADP + H+ + Malonyl CoA + Phosphate  (cytosol)
   Genes: k141_120_16 or k141_146_13 or k141_226_108 or k141_448_19 or k141_450_312 or k141_529_157 or (k141_120_16 and k141_146_13) or (k141_120_16 and k141_450_312) or (k141_146_13 and k141_448_19) or (k141_146_13 and k141_450_312) or (k141_146_13 and k141_529_157) or (k141_448_19 and k141_450_312) or (k141_450_312 and k141_529_157) or (k141_120_16 and k141_146_13 and k141_146_14 and k141_167_231) or (k141_120_16 and k141_146_13 and k141_146_14 and k141_529_157) or (k141_120_16 and k141_146_13 and k141_448_19 and k141_529_157) or (k141_120_16 and k141_146_14 and k141_226_107 and k141_529_157) or (k141_120_16 and k141_146_14 and k141_529_157 and k141_530_8) or (k141_120_16 and k141_448_18 and k141_448_19 and k141_529_157) or (k141_146_14 and k141_245_84 and k141_448_18 and k141_529_157) or (k141_226_107 and k141_245_84 and k141_448_19 and k141_529_157) or (k141_245_84 and k141_448_18 and k141_448_19 and k141_529_157) or (k141_245_84 and k141_448_19 and k141_529_157 and k141_530_8) or (k141_120_16 and k141_142_13 and k141_146_13 and k141_448_19 and k141_529_157)

32. Malonyl-CoA-ACP transacylase (MCOATA), EC 2.3.1.-, 2.3.1.0, 2.3.1.39, 2.3.1.85, 2.3.1.86
   Acyl carrier protein + Malonyl CoA <=> Coenzyme A + Malonyl-[acyl-carrier protein]  (cytosol)
   Genes: k141_223_14 or k141_424_147 or k141_444_63 or k141_446_71 or (k141_363_25 and k141_444_63) or (k141_444_63 and k141_71_129) or (k141_446_71 and k141_71_129)

33. Acetyl-CoA C-acyltransferase (3-oxovaleryl-CoA) (VCACT)
   Acetyl-CoA + Propanoyl-CoA <=> 3-Ocopentanoyl-CoA + Coenzyme A  (cytosol)
   Genes: k141_140_47 or k141_378_2 or k141_486_190 or k141_91_159

34. 3-hydroxyacyl-CoA dehydrogenase (3-hydroxyacyl-CoA dehydrogenase (3-oxovaleryl-CoA)) (HVCD)
   3-Ocopentanoyl-CoA + H+ + Nicotinamide adenine dinucleotide - reduced <=> 3-Hydroxypentoyl-CoA + Nicotinamide adenine dinucleotide  (cytosol)
   Genes: k141_279_56 or k141_375_5 or k141_49_33

35. 3-hydroxyacyl-CoA dehydratase (3-hydroxypentanoyl-CoA) (VECOAH)
   3-Hydroxypentoyl-CoA <=> H2O + Pent-2-enoyl-CoA  (cytosol)
   Genes: k141_0_38 or k141_279_54 or k141_375_5 or k141_49_31 or k141_49_32 or k141_84_11

36. 3-hydroxyacyl-CoA dehydrogenase (3-oxohexadecanoyl-CoA) (HACD7), EC 1.1.1.211, 1.1.1.35
   3-Oxohexadecanoyl-CoA + H+ + Nicotinamide adenine dinucleotide - reduced <=> (S)-3-Hydroxyhexadecanoyl-CoA + Nicotinamide adenine dinucleotide  (cytosol)
   Genes: k141_140_48 or k141_279_56 or k141_375_5 or k141_49_33 or k141_529_174

37. 3-hydroxyacyl-CoA dehydrogenase (3-oxohexadecanoyl-CoA) (HACD7i), EC 1.1.1.211, 1.1.1.35
   (S)-3-Hydroxyhexadecanoyl-CoA + Nicotinamide adenine dinucleotide => 3-Oxohexadecanoyl-CoA + H+ + Nicotinamide adenine dinucleotide - reduced  (cytosol)
   Genes: k141_140_48 or k141_167_248 or k141_375_5 or k141_529_174

38. 3-hydroxyacyl-CoA dehydrogenase (3-oxotetradecanoyl-CoA) (HACD6), EC 1.1.1.211, 1.1.1.35
   3-Oxotetradecanoyl-CoA + H+ + Nicotinamide adenine dinucleotide - reduced <=> (S)-3-Hydroxytetradecanoyl-CoA + Nicotinamide adenine dinucleotide  (cytosol)
   Genes: k141_140_48 or k141_279_56 or k141_375_5 or k141_49_33 or k141_529_174

39. 3-hydroxyacyl-CoA dehydrogenase (3-oxotetradecanoyl-CoA) (HACD6i), EC 1.1.1.211, 1.1.1.35
   (S)-3-Hydroxytetradecanoyl-CoA + Nicotinamide adenine dinucleotide => 3-Oxotetradecanoyl-CoA + H+ + Nicotinamide adenine dinucleotide - reduced  (cytosol)
   Genes: k141_140_48 or k141_167_248 or k141_375_5 or k141_529_174

40. Acyl-CoA dehydrogenase (octanoyl-CoA) (ACOAD3f), EC 1.3.3.6, 1.3.8.7, 1.3.8.8, 1.3.99.-, 1.3.99.3
   Flavin adenine dinucleotide oxidized + Octanoyl-CoA (n-C8:0CoA) <=> Flavin adenine dinucleotide reduced + Trans-Oct-2-enoyl-CoA  (cytosol)
   Genes: k141_498_24 or k141_532_24 or k141_84_14

41. 3-hydroxyacyl-CoA dehydratase (3-hydroxyoctanoyl-CoA) (ECOAH3), EC 4.2.1.17, 4.2.1.74
   (S)-3-Hydroxyoctanoyl-CoA <=> H2O + Trans-Oct-2-enoyl-CoA  (cytosol)
   Genes: k141_0_38 or k141_140_48 or k141_167_248 or k141_279_54 or k141_279_56 or k141_375_5 or k141_49_31 or k141_49_32 or k141_529_174 or k141_84_11

42. 3-hydroxyacyl-CoA dehydrogenase (3-oxodecanoyl-CoA) (HACD4), EC 1.1.1.211, 1.1.1.35
   3-Oxodecanoyl-CoA + H+ + Nicotinamide adenine dinucleotide - reduced <=> (S)-3-Hydroxydecanoyl-CoA + Nicotinamide adenine dinucleotide  (cytosol)
   Genes: k141_140_48 or k141_279_56 or k141_375_5 or k141_49_33 or k141_529_174

43. 3-hydroxyacyl-CoA dehydratase (3-hydroxydecanoyl-CoA) (ECOAH4), EC 4.2.1.17, 4.2.1.74
   (S)-3-Hydroxydecanoyl-CoA <=> Trans-Dec-2-enoyl-CoA + H2O  (cytosol)
   Genes: k141_0_38 or k141_140_48 or k141_167_248 or k141_279_54 or k141_279_56 or k141_375_5 or k141_49_31 or k141_49_32 or k141_529_174 or k141_84_11

44. Acyl-CoA dehydrogenase (decanoyl-CoA) (ACOAD4f), EC 1.3.99.3
   Decanoyl-CoA (n-C10:0CoA) + Flavin adenine dinucleotide oxidized <=> Trans-Dec-2-enoyl-CoA + Flavin adenine dinucleotide reduced  (cytosol)
   Genes: k141_498_24 or k141_532_24 or k141_84_14

45. 3-hydroxyacyl-CoA dehydrogenase (3-oxodecanoyl-CoA) (HACD4i), EC 1.1.1.211, 1.1.1.35
   (S)-3-Hydroxydecanoyl-CoA + Nicotinamide adenine dinucleotide => 3-Oxodecanoyl-CoA + H+ + Nicotinamide adenine dinucleotide - reduced  (cytosol)
   Genes: k141_140_48 or k141_167_248 or k141_375_5 or k141_529_174

46. Acyl-CoA dehydrogenase (hexanoyl-CoA) (ACOAD2f), EC 1.3.99.3
   Flavin adenine dinucleotide oxidized + Hexanoyl-CoA (n-C6:0CoA) <=> Flavin adenine dinucleotide reduced + Trans-Hex-2-enoyl-CoA  (cytosol)
   Genes: k141_498_24 or k141_532_24 or k141_84_14

47. 3-hydroxyacyl-CoA dehydratase (3-hydroxyhexanoyl-CoA) (ECOAH2), EC 4.2.1.17, 4.2.1.74
   (S)-3-Hydroxyhexanoyl-CoA <=> H2O + Trans-Hex-2-enoyl-CoA  (cytosol)
   Genes: k141_0_38 or k141_140_48 or k141_167_248 or k141_279_54 or k141_279_56 or k141_375_5 or k141_49_31 or k141_49_32 or k141_529_174 or k141_84_11

48. 3-hydroxyacyl-CoA dehydrogenase (3-oxooctanoyl-CoA) (HACD3), EC 1.1.1.211, 1.1.1.35
   3-Oxooctanoyl-CoA + H+ + Nicotinamide adenine dinucleotide - reduced <=> (S)-3-Hydroxyoctanoyl-CoA + Nicotinamide adenine dinucleotide  (cytosol)
   Genes: k141_140_48 or k141_279_56 or k141_375_5 or k141_49_33 or k141_529_174

49. 3-hydroxyacyl-CoA dehydrogenase (3-oxooctanoyl-CoA) (HACD3i), EC 1.1.1.211, 1.1.1.35
   (S)-3-Hydroxyoctanoyl-CoA + Nicotinamide adenine dinucleotide => 3-Oxooctanoyl-CoA + H+ + Nicotinamide adenine dinucleotide - reduced  (cytosol)
   Genes: k141_140_48 or k141_167_248 or k141_375_5 or k141_529_174

50. Acyl-CoA dehydrogenase (butanoyl-CoA) (ACOAD1f), EC 1.3.3.6, 1.3.8.1, 1.3.8.7, 1.3.99.-, 1.3.99.3
   Butanoyl-CoA + Flavin adenine dinucleotide oxidized => Crotonoyl-CoA + Flavin adenine dinucleotide reduced  (cytosol)
   Genes: k141_498_24 or k141_532_24 or k141_84_14

51. 3-hydroxyacyl-CoA dehydrogenase (3-oxohexanoyl-CoA) (HACD2), EC 1.1.1.211, 1.1.1.35
   3-Oxohexanoyl-CoA + H+ + Nicotinamide adenine dinucleotide - reduced <=> (S)-3-Hydroxyhexanoyl-CoA + Nicotinamide adenine dinucleotide  (cytosol)
   Genes: k141_140_48 or k141_279_56 or k141_375_5 or k141_49_33 or k141_529_174

52. 3-hydroxyacyl-CoA dehydrogenase (3-oxohexanoyl-CoA) (HACD2i), EC 1.1.1.211, 1.1.1.35
   (S)-3-Hydroxyhexanoyl-CoA + Nicotinamide adenine dinucleotide => 3-Oxohexanoyl-CoA + H+ + Nicotinamide adenine dinucleotide - reduced  (cytosol)
   Genes: k141_140_48 or k141_167_248 or k141_375_5 or k141_529_174

53. 3-hydroxyacyl-CoA dehydrogenase (acetoacetyl-CoA) (HACD1i), EC 1.1.1.35
   (S)-3-Hydroxybutanoyl-CoA + Nicotinamide adenine dinucleotide => Acetoacetyl-CoA + H+ + Nicotinamide adenine dinucleotide - reduced  (cytosol)
   Genes: k141_140_48 or k141_167_248 or k141_279_56 or k141_375_5 or k141_49_33 or k141_529_174

54. 3-ketoacyl-CoA thiolase (KAT1), EC 2.3.1.9
   Acetoacetyl-CoA + Coenzyme A => 2 Acetyl-CoA  (cytosol)
   Genes: k141_140_47 or k141_167_249 or k141_375_6 or k141_529_175 or k141_91_159

55. 3-hydroxyacyl-CoA dehydrogenase (3-oxooctadecanoyl-CoA), peroxisomal (HACD8), EC 1.1.1.35
   3-Oxooctadecanoyl-CoA + H+ + Nicotinamide adenine dinucleotide - reduced <=> (S)-3-Hydroxyoctadecanoyl-CoA + Nicotinamide adenine dinucleotide  (cytosol)
   Genes: k141_140_48 or k141_279_56 or k141_375_5 or k141_49_33 or k141_529_174

56. 3-hydroxyacyl-CoA dehydrogenase (3-oxooctadecanoyl-CoA) (HACD8i), EC 1.1.1.35
   (S)-3-Hydroxyoctadecanoyl-CoA + Nicotinamide adenine dinucleotide => 3-Oxooctadecanoyl-CoA + H+ + Nicotinamide adenine dinucleotide - reduced  (cytosol)
   Genes: k141_140_48 or k141_167_248 or k141_375_5 or k141_49_31 or k141_529_174